Ubiquinone and other terpenoid-quinone biosynthesis - Bradyrhizobium sp. CCGE-LA001
KEGG pathway brc00130
Organism: Bradyrhizobium sp. CCGE-LA001 (Prokaryotes > Bacteria > Alphaproteobacteria > Bradyrhizobium)
Derived from the reference map by orthology, which does not show that the pathway is active here.
Class: Metabolism > Metabolism of cofactors and vitamins

Ubiquinone (UQ), also called coenzyme Q, and plastoquinone (PQ) are electron carriers in oxidative phosphorylation and photosynthesis, respectively. The quinoid nucleus of ubiquinone is derived from the shikimate pathway; 4-hydroxybenzoate is directly formed from chorismate in bacteria, while it can be formed from either chorismate or tyrosine in yeast. The following biosynthesis of terpenoid moiety involves reactions of prenylation, decarboxylation, and three hydroxylations alternating with three methylations. The order of these reactions are somewhat different between bacteria and yeast. Phylloquinone (vitamin K1), menaquinone (vitamin K2), and tocopherol (vitamin E) are fat-soluble vitamins. Phylloquinone is a compound present in all photosynthetic plants serving as a cofactor for photosystem I-mediated electron transport. Menaquinone is an obligatory component of the electron-transfer pathway in bacteria.

Ubiquinone biosynthesis, prokaryotes, chorismate (+ polyprenyl-PP) => ubiquinol (module M00117, partly present)
1. Chorismate <=> 4-Hydroxybenzoate. Reaction R01302. No gene is listed for this step.
2. 4-Hydroxybenzoate + all-trans-Polyprenyl diphosphate => 4-Hydroxy-3-polyprenylbenzoate. all-trans-Polyprenyl diphosphate + 4-Hydroxybenzoate <=> 4-Hydroxy-3-polyprenylbenzoate + Diphosphate (R05000, EC 2.5.1.39). Catalysed by 4-hydroxybenzoate polyprenyltransferase: BCCGELA001_06260.
3. 4-Hydroxy-3-polyprenylbenzoate => 2-Polyprenylphenol. Reaction R04985. No gene is listed for this step.
4. 2-Polyprenylphenol => 2-Polyprenyl-6-hydroxyphenol. Reaction R08768. No gene is listed for this step.
5. 2-Polyprenyl-6-hydroxyphenol => 2-Polyprenyl-6-methoxyphenol. 2-Polyprenyl-6-hydroxyphenol + S-Adenosyl-L-methionine <=> 2-Polyprenyl-6-methoxyphenol + S-Adenosyl-L-homocysteine (R08769, EC 2.1.1.222). Catalysed by 2-polyprenyl-6-hydroxyphenyl methylase / 3-demethylubiquinone-9 3-methyltransferase: BCCGELA001_02770.
6. 2-Polyprenyl-6-methoxyphenol => 2-Methoxy-6-all-trans-polyprenyl-1,4-benzoquinol. 2-Polyprenyl-6-methoxyphenol + Oxygen <=> 2-Methoxy-6-all-trans-polyprenyl-1,4-benzoquinol + H2O (R12658, EC 1.14.13.-). Catalysed by 2-octaprenyl-6-methoxyphenol hydroxylase: BCCGELA001_01115, BCCGELA001_19635.
7. 2-Methoxy-6-all-trans-polyprenyl-1,4-benzoquinol => 5-Methoxy-2-methyl-3-(all-trans-polyprenyl)benzene-1,4-diol. S-Adenosyl-L-methionine + 2-Methoxy-6-all-trans-polyprenyl-1,4-benzoquinol <=> S-Adenosyl-L-homocysteine + 5-Methoxy-2-methyl-3-(all-trans-polyprenyl)benzene-1,4-diol (R09737, EC 2.1.1.201). Catalysed by demethylmenaquinone methyltransferase / 2-methoxy-6-polyprenyl-1,4-benzoquinol methylase: BCCGELA001_00335.
8. 5-Methoxy-2-methyl-3-(all-trans-polyprenyl)benzene-1,4-diol => 3-Demethylubiquinol. Reaction R12067. No gene is listed for this step.
9. 3-Demethylubiquinol => Ubiquinol. S-Adenosyl-L-methionine + 3-Demethylubiquinol <=> S-Adenosyl-L-homocysteine + Ubiquinol (R12657, EC 2.1.1.64). Catalysed by 2-polyprenyl-6-hydroxyphenyl methylase / 3-demethylubiquinone-9 3-methyltransferase: BCCGELA001_02770.

Further reactions
- Demethylmenaquinol => Menaquinol. Demethylmenaquinol + S-Adenosyl-L-methionine <=> Menaquinol + S-Adenosyl-L-homocysteine (R09736, EC 2.1.1.163). Catalysed by demethylmenaquinone methyltransferase / 2-methoxy-6-polyprenyl-1,4-benzoquinol methylase: BCCGELA001_00335.
- Phylloquinone => Phylloquinol. Phylloquinone + NADH + H+ <=> Phylloquinol + NAD+ (R03816, EC 1.6.5.2). Catalysed by NAD(P)H dehydrogenase (quinone): BCCGELA001_06045.
- Menaquinone => Menaquinol. Menaquinone + H+ + NADH <=> Menaquinol + NAD+ (R02964, EC 1.6.5.2). Catalysed by NAD(P)H dehydrogenase (quinone): BCCGELA001_06045.
- 3-(4-Hydroxyphenyl)pyruvate => Homogentisate. 3-(4-Hydroxyphenyl)pyruvate + Oxygen <=> Homogentisate + CO2 (R02521, EC 1.13.11.27). Catalysed by 4-hydroxyphenylpyruvate dioxygenase: BCCGELA001_11985.
- 4-Hydroxybenzoyl-CoA => 4-Hydroxybenzoate. 4-Hydroxybenzoyl-CoA + H2O <=> 4-Hydroxybenzoate + CoA (R01301, EC 3.1.2.23). Catalysed by 4-hydroxybenzoyl-CoA thioesterase: BCCGELA001_33020.
- 2-Polyprenyl-6-methoxyphenol + Oxygen <=> 2-Polyprenyl-6-methoxy-1,4-benzoquinone + H2O (R08773, EC 1.14.13.-). Catalysed by 2-octaprenyl-6-methoxyphenol hydroxylase: BCCGELA001_01115, BCCGELA001_19635.
- 2-Polyprenyl-6-methoxy-1,4-benzoquinone + S-Adenosyl-L-methionine <=> 2-Polyprenyl-3-methyl-6-methoxy-1,4-benzoquinone + S-Adenosyl-L-homocysteine (R08774). Catalysed by demethylmenaquinone methyltransferase / 2-methoxy-6-polyprenyl-1,4-benzoquinol methylase: BCCGELA001_00335.

Compounds on the reference map, across all species
L-Tyrosine; 4-Hydroxybenzoate; p-Coumaroyl-CoA; Chorismate; Geranyl diphosphate; Geranylgeranyl diphosphate; Ubiquinol; trans-Cinnamate; Homogentisate; 4-Coumarate; Menaquinone; Isochorismate; 3-(4-Hydroxyphenyl)pyruvate; Phylloquinone; alpha-Tocopherol; gamma-Tocopherol; 2-Succinylbenzoate; 4-Hydroxybenzoyl-CoA; 2-Succinylbenzoyl-CoA; Phylloquinol; 1,4-Dihydroxy-2-naphthoate; (R)-3-(4-Hydroxyphenyl)lactate; 4-(beta-D-Glucosyloxy)benzoate; all-trans-Nonaprenyl diphosphate; Phytyl diphosphate; 2-Polyprenylphenol; (1R,6R)-6-Hydroxy-2-succinylcyclohexa-2,4-diene-1-carboxylate; Menaquinol; all-trans-Polyprenyl diphosphate; 4-Hydroxy-3-polyprenylbenzoate; Vitamin K1 epoxide; Spirodilactone; Geranylhydroquinone; 2-Phytyl-1,4-naphthoquinone; delta-Tocopherol; beta-Tocopherol; alpha-Tocotrienol; beta-Tocotrienol; gamma-Tocotrienol; delta-Tocotrienol; 1,4-Dihydroxy-2-naphthoyl-CoA; 2-Methyl-6-phytylquinol; 2,3-Dimethyl-5-phytylquinol; 2-Succinyl-5-enolpyruvyl-6-hydroxy-3-cyclohexene-1-carboxylate; Plastoquinol-9; Futalosine; Dehypoxanthine futalosine; Cyclic dehypoxanthine futalosine; 1,4-Dihydroxy-6-naphthoate; Shikonin; 2-Polyprenyl-6-hydroxyphenol; 2-Polyprenyl-6-methoxyphenol; 3,4-Dihydroxy-5-polyprenylbenzoate; 3-Methoxy-4-hydroxy-5-polyprenylbenzoate; 2-Methyl-6-solanyl-1,4-benzoquinol; Geranyl-hydroxybenzoate; 3''-Hydroxy-geranylhydroquinone; Deoxyshikonin; Dihydroechinofuran; Dihydroshikonofuran; Demethylmenaquinol; 2-Methoxy-6-all-trans-polyprenyl-1,4-benzoquinol; 5-Methoxy-2-methyl-3-(all-trans-polyprenyl)benzene-1,4-diol; 2,3-Epoxymenaquinone; 6-Geranylgeranyl-2-methylbenzene-1,4-diol; 6-Geranylgeranyl-2,3-dimethylbenzene-1,4-diol; 3-[(1-Carboxyvinyl)oxy]benzoate; 6-Amino-6-deoxyfutalosine; Demethylphylloquinol; 3-Demethylubiquinol; 2-Carboxy-1,4-naphthoquinone

Related pathways
- Oxidative phosphorylation; Phenylalanine, tyrosine and tryptophan biosynthesis; Terpenoid backbone biosynthesis
